Porphyrin and chlorophyll metabolism in Staphylococcus saprophyticus
Subsystem of 29385.324 (emmamglass/PATHGENN), a genome-scale metabolic model of Staphylococcus saprophyticus. It holds 22 reactions and 26 genes.
The model file names no subsystems; reactions are grouped by the subsystem or pathway that their identifiers have in BiGG, VMH, KEGG or MetaCyc, so a group may be only a fragment of its pathway.
Gene identifiers with a prefix, such as pth:PTH_0951, appear to be sequence matches in KEGG and can belong to other species.

1. S-Adenosyl-L-Methionine:Cobalt-Precorrin-5B (C1)-Methyltransferase, EC 2.1.1.195
   S-Adenosyl-L-methionine + Cobalt-precorrin 5B <-> S-Adenosyl-homocysteine + Cobalt-precorrin 6 + H+  (cytosol)
   Genes: pth:PTH_0951 or fpr:FP2_02770

2. Uroporphyrinogen Methyltransferase, EC 2.1.1.107
   2 S-Adenosyl-L-methionine + UroporphyrinogenIII <-> 2 S-Adenosyl-homocysteine + H+ + Precorrin 2  (cytosol)
   Genes: vpn:A21D_01517 or ssp:SSP2406

3. S-Adenosyl-L-methionine:uroporphyrin-III C-methyltransferase, EC 1.3.1.76
   Precorrin 2 + NAD <-> NADH + 2 H+ + Sirohydrochlorin  (cytosol)
   Genes: ssp:SSP2404

4. Sirohydrochlorin Ferrochelatase, EC 4.99.1.4
   Sirohydrochlorin + Fe2+ <-> Siroheme + 2 H+  (cytosol)
   Genes: ssp:SSP2404 or ssp:SSP2405

5. Anaerobic Cobalt Chelatase, EC 4.99.1.3
   Co2+ + Sirohydrochlorin <-> Cobalt-precorrin 2 + 2 H+  (cytosol)
   Genes: kal:KALB_1452

6. (S)-4-Amino-5-oxopentanoate 4,5-aminomutase, EC 5.4.3.8
   L-Glutamate1-semialdehyde <-> 5-Aminolevulinate  (cytosol)
   Genes: ssp:SSP0929 or ssp:SSP1097

7. 5-Aminolevulinate hydro-lyase(adding 5-aminolevulinate and, EC 4.2.1.24
   2 5-Aminolevulinate -> 2 H2O + H+ + Porphobilinogen  (cytosol)
   Genes: ssp:SSP1096

8. (4-[2-carboxyethyl]-3-[carboxymethyl]pyrrol-2-yl)methyltransferase (hydrolysing), EC 2.5.1.61, 4.3.1.8
   4 Porphobilinogen + H2O -> 4 NH3 + Hydroxymethylbilane  (cytosol)
   Genes: ssp:SSP1094

9. Hydroxymethylbilane hydro-lyase(cyclizing), EC 4.2.1.75
   Hydroxymethylbilane <-> UroporphyrinogenIII + H2O  (cytosol)
   Genes: ssp:SSP1095

10. Uroporphyrinogen Iii Decarboxylase, EC 4.1.1.37
   4 H+ + UroporphyrinogenIII -> 4 CO2 + CoproporphyrinogenIII  (cytosol)
   Genes: ssp:SSP0965

11. Coproporphyrinogen-Iii:S-Adenosyl-L-Methionine Oxidoreductase(Decarboxylating), EC 1.3.98.3, 1.3.99.22
   CoproporphyrinogenIII + 2 S-Adenosyl-L-methionine <-> ProtoporphyrinogenIX + 2 CO2 + 2 L-Methionine + 2 5'-Deoxyadenosine  (cytosol)
   Genes: bwh:A9C19_05950 or grl:LPB144_08830

12. Protoporphyrinogen Oxidase (Ppox), EC 1.3.3.4
   3 O2 + 2 ProtoporphyrinogenIX <-> 6 H2O + 2 Protoporphyrin  (cytosol)
   Genes: ssp:SSP0967

13. FCLT, EC 4.99.1.1
   Protoporphyrin + Fe2+ <-> Heme + 2 H+  (cytosol)
   Genes: shom:EGX58_05120 or acij:JS278_00702 or ssp:SSP0966

14. Heme O Biosynthesis, EC 2.5.1.-
   H2O + Heme + Farnesyldiphosphate <-> hemeO + PPi + H+  (cytosol)
   Genes: ssp:SSP1673

15. precorrin-8X methylmutase, EC 5.4.1.2, 5.4.99.60
   Cobalt-precorrin 8 <-> Cobyrinate + H+  (cytosol)
   Genes: mic:Mic7113_1764

16. Precorrin 8X 11,12-methylmutase, EC 5.4.1.2, 5.4.99.61
   Precorrin 8 + 3 H+ <-> Hydrogenobyrinate  (cytosol)
   Genes: mic:Mic7113_1764

17. Ferroxidase, Iron Ii:Oxygen Oxidoreductase, EC 1.16.3.1
   O2 + 4 H+ + 4 Fe2+ <-> 4 fe3 + 2 H2O  (cytosol)
   Genes: saci:Sinac_7157

18. RXN-10642, EC 4.1.1.37
   UroporphyrinogenI + 4 H+ -> CoproporphyrinogenI + 4 CO2  (cytosol)
   Genes: ssp:SSP0965

19. Hydrogenobyrinic-Acid-A,C-Diamide:Cobalt Cobalt-Ligase (Adp-Forming), EC 6.6.1.2
   Hydrogenobyrinate diamide + H2O + ATP + Co2+ <-> Cob(II)yrinate diamide + ADP + Phosphate + 5 H+  (cytosol)
   Genes: meta:Y590_25770

20. alpha-ribazole 5-phosphate phosphatase, EC 3.1.3.73
   alpha-Ribazole 5'-phosphate + H2O -> alpha-Ribazole + Phosphate  (cytosol)
   Genes: thep:DYI95_010310

21. adenosylcobyric acid synthase (glutamine-hydrolysing), EC 6.3.5.10
   Adenosyl cobyrinate diamide + 4 H2O + 4 ATP + 4 L-Glutamine <-> Adenosylcobyric acid + 4 ADP + 4 Phosphate + 4 L-Glutamate + 4 H+  (cytosol)
   Genes: cst:CLOST_0955

22. adenosylcobinamide amidohydrolase, EC 3.5.1.90
   1-Aminopropan-2-ol + Adenosylcobyric acid <-> Adenosyl cobinamide + H2O  (cytosol)
   Genes: sesp:BN6_28070

Genes: ssp:SSP2404, ssp:SSP2405, sesp:BN6_28070, pth:PTH_0951, fpr:FP2_02770, ssp:SSP0929, ssp:SSP1097, kal:KALB_1452, bwh:A9C19_05950, grl:LPB144_08830, ssp:SSP1095, shom:EGX58_05120, acij:JS278_00702, ssp:SSP0966, vpn:A21D_01517, ssp:SSP2406, mic:Mic7113_1764, ssp:SSP1673, saci:Sinac_7157, ssp:SSP0965, ssp:SSP1094, meta:Y590_25770, ssp:SSP0967, ssp:SSP1096, thep:DYI95_010310, cst:CLOST_0955